One subsystem of Bacteroides sp. 2_1_22 (cgj-tang/MAMBO_MCMC_run), a genome-scale metabolic model of Bacteroides sp.: 15 reactions and 5 genes.
The model file names no subsystems; reactions are grouped by the subsystem or pathway that their identifiers have in BiGG, VMH, KEGG or MetaCyc, so a group may be only a fragment of its pathway.

1. Hydrolysis of L-alanyl-L-aspartate, EC 3.4.11.23
   L-alanyl-L-aspartate + H2O ⇌ L-alanine + L-aspartate(1-)  (cytosol)
   Genes: 0000000.0.peg.1932 [g87] or 0000000.0.peg.3235 [g88] or 0000000.0.peg.4121 [g89] or 0000000.0.peg.4545 [g90] or 0000000.0.peg.931 [g91]

2. Hydrolysis of L-alanyl-L-glutamine, EC 3.4.11.23
   L-alanyl-L-glutamine + H2O ⇌ L-alanine + L-glutamine  (cytosol)
   Genes: 0000000.0.peg.1932 [g87] or 0000000.0.peg.3235 [g88] or 0000000.0.peg.4121 [g89] or 0000000.0.peg.4545 [g90] or 0000000.0.peg.931 [g91]

3. Hydrolysis of L-alanyl-L-glutamate, EC 3.4.11.23
   L-alanyl-L-glutamate + H2O ⇌ L-alanine + L-glutamate(1-)  (cytosol)
   Genes: 0000000.0.peg.1932 [g87] or 0000000.0.peg.3235 [g88] or 0000000.0.peg.4121 [g89] or 0000000.0.peg.4545 [g90] or 0000000.0.peg.931 [g91]

4. Hydrolysis of L-alanylglycine, EC 3.4.11.23
   L-alanylglycine + H2O ⇌ L-alanine + Glycine  (cytosol)
   Genes: 0000000.0.peg.1932 [g87] or 0000000.0.peg.3235 [g88] or 0000000.0.peg.4121 [g89] or 0000000.0.peg.4545 [g90] or 0000000.0.peg.931 [g91]

5. Hydrolysis of L-alanyl-L-histidine, EC 3.4.11.23
   L-alanyl-L-histidine + H2O ⇌ L-alanine + L-histidine  (cytosol)
   Genes: 0000000.0.peg.1932 [g87] or 0000000.0.peg.3235 [g88] or 0000000.0.peg.4121 [g89] or 0000000.0.peg.4545 [g90] or 0000000.0.peg.931 [g91]

6. Hydrolysis of L-alanyl-L-leucine, EC 3.4.11.23
   L-alanyl-L-leucine + H2O ⇌ L-alanine + L-leucine  (cytosol)
   Genes: 0000000.0.peg.1932 [g87] or 0000000.0.peg.3235 [g88] or 0000000.0.peg.4121 [g89] or 0000000.0.peg.4545 [g90] or 0000000.0.peg.931 [g91]

7. Hydrolysis of L-alanyl-L-threonine, EC 3.4.11.23
   L-alanyl-L-threonine + H2O ⇌ L-alanine + L-threonine  (cytosol)
   Genes: 0000000.0.peg.1932 [g87] or 0000000.0.peg.3235 [g88] or 0000000.0.peg.4121 [g89] or 0000000.0.peg.4545 [g90] or 0000000.0.peg.931 [g91]

8. Hydrolysis of L-methionyl-L-alanine, EC 3.4.11.23
   H2O + L-methionyl-L-alanine ⇌ L-alanine + L-methionine  (cytosol)
   Genes: 0000000.0.peg.1932 [g87] or 0000000.0.peg.3235 [g88] or 0000000.0.peg.4121 [g89] or 0000000.0.peg.4545 [g90] or 0000000.0.peg.931 [g91]

9. Hydrolysis of Glycyl-L-methionine, EC 3.4.11.23
   Glycyl-L-methionine + H2O ⇌ Glycine + L-methionine  (cytosol)
   Genes: 0000000.0.peg.1932 [g87] or 0000000.0.peg.3235 [g88] or 0000000.0.peg.4121 [g89] or 0000000.0.peg.4545 [g90] or 0000000.0.peg.931 [g91]

10. Hydrolysis of Glycyl-L-asparagine, EC 3.4.11.23
   Glycyl-L-asparagine + H2O ⇌ L-asparagine + Glycine  (cytosol)
   Genes: 0000000.0.peg.1932 [g87] or 0000000.0.peg.3235 [g88] or 0000000.0.peg.4121 [g89] or 0000000.0.peg.4545 [g90] or 0000000.0.peg.931 [g91]

11. Hydrolysis of Glycyl-L-aspartate, EC 3.4.11.23
   Glycyl-L-aspartate + H2O ⇌ L-aspartate(1-) + Glycine  (cytosol)
   Genes: 0000000.0.peg.1932 [g87] or 0000000.0.peg.3235 [g88] or 0000000.0.peg.4121 [g89] or 0000000.0.peg.4545 [g90] or 0000000.0.peg.931 [g91]

12. Hydrolysis of Glycyl-L-glutamine, EC 3.4.11.23
   Glycyl-L-glutamine + H2O ⇌ L-glutamine + Glycine  (cytosol)
   Genes: 0000000.0.peg.1932 [g87] or 0000000.0.peg.3235 [g88] or 0000000.0.peg.4121 [g89] or 0000000.0.peg.4545 [g90] or 0000000.0.peg.931 [g91]

13. Hydrolysis of Glycyl-L-glutamate, EC 3.4.11.23
   Glycyl-L-glutamate + H2O ⇌ L-glutamate(1-) + Glycine  (cytosol)
   Genes: 0000000.0.peg.1932 [g87] or 0000000.0.peg.3235 [g88] or 0000000.0.peg.4121 [g89] or 0000000.0.peg.4545 [g90] or 0000000.0.peg.931 [g91]

14. Hydrolysis of Glycyl-L-tyrosine, EC 3.4.11.23
   Glycyl-L-tyrosine + H2O ⇌ Glycine + L-tyrosine  (cytosol)
   Genes: 0000000.0.peg.1932 [g87] or 0000000.0.peg.3235 [g88] or 0000000.0.peg.4121 [g89] or 0000000.0.peg.4545 [g90] or 0000000.0.peg.931 [g91]

15. Gly-Cys aminopeptidase
   Gly-Cys + H2O → L-cysteine + Glycine  (cytosol)
   Genes: 0000000.0.peg.1932 [g87] or 0000000.0.peg.3235 [g88] or 0000000.0.peg.4121 [g89] or 0000000.0.peg.4545 [g90] or 0000000.0.peg.931 [g91]

Genes: 0000000.0.peg.1932, 0000000.0.peg.3235, 0000000.0.peg.4121, 0000000.0.peg.4545, 0000000.0.peg.931

Subsystem: Peptide metabolism